De Novo Triacylglycerol Biosynthesis TG(20:1(11Z)/18:3(9Z,12Z,15Z)/20:1(11Z)) (SMP0155525)

Organism: Bos taurus
Category: Metabolite Pathway / Metabolic
Propagated by homology from SMP0022898

Summary
A triglyceride (TG, triacylglycerol, TAG, or triacylglyceride) is an ester derived from glycerol and three fatty acids. Triglycerides are the main constituents of body fat in humans and other animals, as well as vegetable fat. They are also present in the blood to enable the bidirectional transference of adipose fat and blood glucose from the liver, and are a major component of human skin oils. (Wikipedia) De novo biosynthesis of triglycerides is also known as the phosphatidic acid pathway, and it is mainly associated with the liver and adipose tissue. All membrane-localized enzymes are coloured dark green in the image. First, dihydroxyacetone phosphate (or glycerone phosphate) from glycolysis is used by the cytosolic enzyme glycerol-3-phosphate dehydrogenase [NAD(+)] to synthesize sn-glycerol 3-phosphate. Second, the mitochondrial outer membrane enzyme glycerol-3-phosphate acyltransferase esterifies an acyl-group to the sn-1 position of sn-glycerol 3-phosphate to form 1-acyl-sn-glycerol 3-phosphate (lysophosphatidic acid or LPA). The next three steps are localized to the endoplasmic reticulum membrane. The enzyme 1-acyl-sn-glycerol-3-phosphate acyltransferase converts LPA into phosphatidic acid (1,2-diacyl-sn-glycerol 3-phosphate) by esterifying an acyl-group to the sn-2 position of the glycerol backbone. Next, magnesium-dependent phosphatidate phosphatase catalyzes the conversion of phosphatidic acid into diacylglycerol. Last, the enzyme diacylglycerol O-acyltransferase synthesizes triacylglycerol from diacylglycerol and a fatty acyl-CoA.

Reactions among these elements
1. Dihydroxyacetone phosphate + NADH => Glycerol 3-phosphate + NAD; catalysed by Glycerol-3-phosphate dehydrogenase [NAD(+)], cytoplasmic (GPD1)
2. Gondoyl-CoA + Glycerol 3-phosphate => Coenzyme A + LysoPA(20:1(11Z)/0:0); catalysed by Glycerol-3-phosphate acyltransferase (GNPAT)
3. LysoPA(20:1(11Z)/0:0) + α-Linolenoyl-CoA => Coenzyme A + PA(20:1(11Z)/18:3(9Z,12Z,15Z)); catalysed by 1-Acyl-sn-glycerol-3-phosphate acyltransferase
4. PA(20:1(11Z)/18:3(9Z,12Z,15Z)) + Water => DG(20:1(11Z)/18:3(9Z,12Z,15Z)/0:0) + Phosphate; catalysed by Phosphatidate phosphatase
5. DG(20:1(11Z)/18:3(9Z,12Z,15Z)/0:0) + Gondoyl-CoA => TG(20:1(11Z)/18:3(9Z,12Z,15Z)/20:1(11Z)) + Coenzyme A; catalysed by Diacylglycerol O-acyltransferase

Proteins
Glycerol-3-phosphate dehydrogenase [NAD(+)], cytoplasmic (GPD1, Q5EA88)

Metabolites
Coenzyme A; DG(20:1(11Z)/18:3(9Z,12Z,15Z)/0:0); Dihydroxyacetone phosphate; Glycerol 3-phosphate; Gondoyl-CoA; Hydrogen Ion; LysoPA(20:1(11Z)/0:0); NAD; NADH; PA(20:1(11Z)/18:3(9Z,12Z,15Z)); Phosphate; TG(20:1(11Z)/18:3(9Z,12Z,15Z)/20:1(11Z)); Water; α-Linolenoyl-CoA

References
PMID 16305752, PMID 16276094, PMID 11860120, PMID 19393038, PMID 11827942, PMID 12077321